A KEGG organism pathway
Organism: Burkholderia pseudomallei MSHR146 (Prokaryotes > Bacteria > Betaproteobacteria > Burkholderia)
Projected from a reference pathway through KEGG orthologs, so not all of it need apply to this organism.

[Reactions]
  epsilon-Caprolactone => 6-Hydroxyhexanoic acid. epsilon-Caprolactone + H2O <=> 6-Hydroxyhexanoic acid (R03751, EC 3.1.1.17, 3.1.1.83). Catalysed by gluconolactonase: BBN_5891; epsilon-lactone hydrolase: BBN_2926.
  5-Carboxy-2-pentenoyl-CoA => (3S)-3-Hydroxyadipyl-CoA. 5-Carboxy-2-pentenoyl-CoA + H2O <=> (3S)-3-Hydroxyadipyl-CoA (R06942, EC 4.2.1.17). Catalysed by enoyl-CoA hydratase: BBN_382; 3-hydroxyacyl-CoA dehydrogenase / enoyl-CoA hydratase / 3-hydroxybutyryl-CoA epimerase: BBN_3462.
  (3S)-3-Hydroxyadipyl-CoA => 3-Oxoadipyl-CoA. (3S)-3-Hydroxyadipyl-CoA + NAD+ <=> 3-Oxoadipyl-CoA + NADH + H+ (R06941, EC 1.1.1.35). Catalysed by 3-hydroxyacyl-CoA dehydrogenase / enoyl-CoA hydratase / 3-hydroxybutyryl-CoA epimerase: BBN_3462.
  Cyclohexyl isocyanide => N-Cyclohexylformamide. N-Cyclohexylformamide <=> Cyclohexyl isocyanide + H2O (R05771, EC 4.2.1.103). Catalysed by cyclohexyl-isocyanide hydratase: BBN_5326.
  Cyclohexane => Cyclohexanol. Cyclohexane + Oxygen + NADH + H+ <=> Cyclohexanol + NAD+ + H2O (R06945, EC 1.14.15.3). Catalysed by alkane 1-monooxygenase: BBN_1088.

This pathway is Caprolactam degradation - Burkholderia pseudomallei MSHR146.
KEGG pathway bpsu00930
Class: Metabolism > Xenobiotics biodegradation and metabolism
